One subsystem of AGORA2 Escherichia coli UMNF18, a genome-scale metabolic model of Escherichia coli UMNF18, version 2.01: 3 reactions and 1 gene.

1. Myo-Inositol 1-Phosphatase, EC 3.1.3.25
   H2O + 1D-myo-inositol 1-phosphate(2-) → myo-inositol + phosphate  (cytosol)
   Genes: UMNF18_RS11695

2. Myo-Inositol 3-Phosphatase, EC 3.1.3.25
   H2O + 1D-myo-inositol 3-phosphate(2-) → myo-inositol + phosphate  (cytosol)
   Genes: UMNF18_RS11695

3. Myo-Inositol 4-Phosphatase, EC 3.1.3.25
   H2O + 1D-myo-inositol 4-phosphate(2-) → myo-inositol + phosphate  (cytosol)
   Genes: UMNF18_RS11695

Subsystem: Inositol phosphate metabolism